One subsystem of Lactobacillus plantarum strain Nizo2726 (Tjmoutinho/Lactobacillus), a genome-scale metabolic model of Lactiplantibacillus plantarum: 14 reactions and 21 genes.
The model file names no subsystems; reactions are grouped by the subsystem or pathway that their identifiers have in BiGG, VMH, KEGG or MetaCyc, so a group may be only a fragment of its pathway.

reaction | equation | compartment | EC | gene rule | PMID
ATP:D-ribose 5-phosphotransferase | ATP + D-Ribose <-> ADP + H+ + ribose-5-phosphate | cytosol | 2.7.1.15 | 1590_._206_._peg_._1610 or 1590_._206_._peg_._2334 | -
ATP:D-ribose-5-phosphate diphosphotransferase | ATP + ribose-5-phosphate <-> AMP + H+ + PRPP | cytosol | 2.7.6.1 | 1590_._206_._peg_._1155 or 1590_._206_._peg_._2794 | -
Sedoheptulose-7-phosphate:D-glyceraldehyde-3-phosphate glycolaldehyde transferase | Glyceraldehyde3-phosphate + Sedoheptulose7-phosphate <-> ribose-5-phosphate + D-Xylulose5-phosphate | cytosol | 2.2.1.1 | 1590_._206_._peg_._1846 or 1590_._206_._peg_._2229 | -
D-Ribose 1,5-phosphomutase | Ribose 1-phosphate <-> ribose-5-phosphate | cytosol | 5.4.2.2, 5.4.2.7 | 1590_._206_._peg_._792 or 1590_._206_._peg_._820 | -
D-Ribulose-5-phosphate 3-epimerase | D-Ribulose5-phosphate <-> D-Xylulose5-phosphate | cytosol | 5.1.3.1 | 1590_._206_._peg_._253 or 1590_._206_._peg_._1996 | -
D-Xylulose 5-phosphate D-glyceraldehyde-3-phosphate-lyase (adding phosphate; acetyl-phosphate-forming) | Phosphate + D-Xylulose5-phosphate -> H2O + Glyceraldehyde3-phosphate + Acetylphosphate | cytosol | 4.1.2.22, 4.1.2.9 | 1590_._206_._peg_._1341 or 1590_._206_._peg_._2241 | -
2-dehydro-3-deoxy-D-gluconate-6-phosphate D-glyceraldehyde-3-phosphate-lyase | 2-Keto-3-deoxy-6-phosphogluconate <-> Pyruvate + Glyceraldehyde3-phosphate | cytosol | 4.1.2.-, 4.1.2.14 | 1590_._206_._peg_._2868 and 1590_._206_._peg_._2868 | -
sedoheptulose-7-phosphate:D-glyceraldehyde-3-phosphate glyceronetransferase | Glyceraldehyde3-phosphate + Sedoheptulose7-phosphate <-> D-fructose-6-phosphate + D-Erythrose4-phosphate | cytosol | 2.2.1.2 | 1590_._206_._peg_._1388 or 1590_._206_._peg_._2230 | -
ATP:2-dehydro-3-deoxy-D-gluconate 6-phosphotransferase | ATP + 2-keto-3-deoxygluconate <-> ADP + H+ + 2-Keto-3-deoxy-6-phosphogluconate | cytosol | 2.7.1.178, 2.7.1.45 | 1590_._206_._peg_._861 | -
Deoxyribokinase | ADP + H+ + deoxyribose-5-phosphate <-> ATP + Thyminose | cytosol | 2.7.1.15 | 1590_._206_._peg_._1610 or 1590_._206_._peg_._2334 | -
ATP:D-Gluconate 6-phosphotransferase | ATP + GLCN <-> ADP + H+ + 6-Phospho-D-gluconate | cytosol | 2.7.1.12 | 1590_._206_._peg_._2021 or 1590_._206_._peg_._2021 | -
6-Phospho-D-gluconate:NADP+ 2-oxidoreductase (decarboxylating) | NADP + 6-Phospho-D-gluconate -> NADPH + CO2 + D-Ribulose5-phosphate | cytosol | 1.1.1.351, 1.1.1.44 | 1590_._206_._peg_._182 or 1590_._206_._peg_._2022 | -
beta-D-Glucose-6-phosphate:NADP+ 1-oxoreductase | NADP + beta-D-Glucose 6-phosphate <-> NADPH + H+ + 6-phospho-D-glucono-1-5-lactone | cytosol | 1.1.1.49 | 1590_._206_._peg_._1323 | -
6-Phospho-D-glucono-1,5-lactone lactonohydrolase | H2O + 6-phospho-D-glucono-1-5-lactone -> H+ + 6-Phospho-D-gluconate | cytosol | 3.1.1.31 | 1590_._206_._peg_._2836 | -

Subsystem: Pentose phosphate pathway